One subsystem of AGORA2 Blautia torques ERR1022325, a genome-scale metabolic model of Blautia torques ERR1022325, version 2.01: 8 reactions and 13 genes.

1. 4-amino-5-hydroxymethyl-2-methylpyrimidine synthetase
   5-amino-1-(5-phospho-D-ribosyl)imidazole + Water → 4-Amino-5-hydroxymethyl-2-methylpyrimidine + glycolaldehyde + 0.5 O2 + hydrogenphosphate  (cytosol)
   Genes: ERR1022325.contigs.RAST.CDS.676

2. hydroxymethylpyrimidine kinase (ATP), EC 2.7.1.49
   4-Amino-5-hydroxymethyl-2-methylpyrimidine + ATP → 4-Amino-2-methyl-5-phosphomethylpyrimidine + ADP + proton  (cytosol)
   Genes: ERR1022325.contigs.RAST.CDS.1577

3. phosphomethylpyrimidine kinase, EC 2.7.4.7
   4-Amino-2-methyl-5-phosphomethylpyrimidine + ATP → 2-Methyl-4-amino-5-hydroxymethylpyrimidine diphosphate + ADP  (cytosol)
   Genes: ERR1022325.contigs.RAST.CDS.1577

4. thiamine-phosphate diphosphorylase, EC 2.5.1.3
   2-Methyl-4-amino-5-hydroxymethylpyrimidine diphosphate + 4-Methyl-5-(2-phosphoethyl)-thiazole + proton → Diphosphate + Thiamin monophosphate  (cytosol)
   Genes: ERR1022325.contigs.RAST.CDS.1233

5. 4-amino-2-methyl-5-phosphomethylpyrimidine synthetase
   5-amino-1-(5-phospho-D-ribosyl)imidazole + Water + Nicotinamide adenine dinucleotide → 4-Amino-2-methyl-5-phosphomethylpyrimidine + 2 Formate + 3 proton + Nicotinamide adenine dinucleotide - reduced  (cytosol)

6. hydroxyethylthiazole kinase, EC 2.7.1.50
   4-Methyl-5-(2-hydroxyethyl)-thiazole + ATP → 4-Methyl-5-(2-phosphoethyl)-thiazole + ADP + proton  (cytosol)
   Genes: ERR1022325.contigs.RAST.CDS.1234

7. thiazole phosphate synthesis
   ATP + L-cysteine + 1-deoxy-D-xylulose 5-phosphate + L-tyrosine → 4-Hydroxy-benzyl alcohol + 4-Methyl-5-(2-phosphoethyl)-thiazole + L-alanine + AMP + Carbon dioxide + Water + proton + Diphosphate  (cytosol)
   Genes: ERR1022325.contigs.RAST.CDS.1718 and ERR1022325.contigs.RAST.CDS.58 and (ERR1022325.contigs.RAST.CDS.895 or ERR1022325.contigs.RAST.CDS.2157 or ERR1022325.contigs.RAST.CDS.1272 or ERR1022325.contigs.RAST.CDS.1719) and ERR1022325.contigs.RAST.CDS.56 and ERR1022325.contigs.RAST.CDS.57 and unknown gene

8. Thiamin Pyrophosphokinase (Ec 2.7.6.2)
   ATP + Thiamin → AMP + proton + Thiamine diphosphate  (cytosol)
   Genes: ERR1022325.contigs.RAST.CDS.1551

Subsystem: Thiamine metabolism